One subsystem of Leaf427 (apachecolab/GEM-Generation-Pipeline), a genome-scale metabolic model of an organism or community that the file does not name: 1223 reactions and 576 genes (part 4 of 7).

521. Molybdate transport via diffusion (extracellular to periplasm)
   Molybdate [extracellular space] <=> Molybdate [periplasm]
   Genes: WP_056695364.1

522. Molybdate transport via ABC system (periplasm), EC 3.6.3.29
   ATP [cytosol] + H_2O [cytosol] + Molybdate [periplasm] => ADP [cytosol] + H+ [cytosol] + Molybdate [cytosol] + Phosphate [cytosol]
   Genes: WP_056687907.1 or WP_056695631.1 or (WP_056689817.1 and WP_056696519.1 and WP_056696520.1) or (WP_056695433.1 and WP_056695631.1 and WP_056695634.1) or (WP_056689817.1 and WP_056689820.1 and WP_056689823.1 and WP_082536967.1) or (WP_056689817.1 and WP_056696519.1 and WP_056696520.1 and WP_056696522.1) or (WP_056689817.1 and WP_056696519.1 and WP_056696520.1 and WP_082536967.1)

523. Maltooligosyltrehalose trehalohydrolase (maltotetraosyltrehalose)
   H_2O + Maltotetraosyltrehalose => Maltotetraose + Trehalose  (cytosol)

524. Methanesulfonate transport via ABC system (periplasm)
   ATP [cytosol] + H_2O [cytosol] + Methanesulfonate [periplasm] => ADP [cytosol] + H+ [cytosol] + Methanesulfonate [cytosol] + Phosphate [cytosol]
   Genes: WP_056687780.1 or WP_056691824.1 or (WP_056691824.1 and WP_056691825.1) or (WP_056687758.1 and WP_056687761.1 and WP_200944628.1) or (WP_056691824.1 and WP_056691825.1 and WP_156382159.1)

525. FmnRD dependent monooxygenase  methanesulfonate
   Flavin mononucleotide reduced C17H21N4O9P + Methanesulfonate + O_2 => Formaldehyde + FMN C17H19N4O9P + H_2O + H+ + Sulfite  (cytosol)
   Genes: WP_056691833.1

526. N-acetylornithine deacetylase
   N-Acetyl-L-glutamate 5-semialdehyde + H_2O => Acetate + L-Glutamate 5-semialdehyde  (cytosol)
   Genes: WP_056699444.1

527. NAD diphosphatase, EC 3.6.1.22, 3.6.1.9
   H_2O + NAD+ => AMP + 2 H+ + NMN  (cytosol)
   Genes: WP_056690120.1 or WP_056696624.1

528. NADH hydratase
   H_2O + NADH => (R)-NADHX  (cytosol)
   Genes: none (spontaneous)

529. NADHX epimerase
   Adenosine 5'-(3-{5-[(2S)-5-carbamoyl-2-hydroxy-3,4-dihydropyridin-1-yl]-5-deoxy-?-D-ribofuranosyl} dihydrogen diphosphate) <=> (R)-NADHX  (cytosol)
   Genes: WP_082537037.1

530. NADPH hydratase
   H_2O + NADPH => (R)-NADPHX  (cytosol)
   Genes: none (spontaneous)

531. NADPHX epimerase
   (R)-NADPHX <=> (S)-NADPHX  (cytosol)
   Genes: WP_082537037.1

532. NADPHX dehydratase
   ADP + (S)-NADPHX => AMP + H+ + NADPH + Phosphate  (cytosol)
   Genes: WP_082537037.1

533. Carbamoylputrescine transport via ABC system  periplasm
   N-Carbamoylputrescine [periplasm] + ATP [cytosol] + H_2O [cytosol] => N-Carbamoylputrescine [cytosol] + ADP [cytosol] + H+ [cytosol] + Phosphate [cytosol]

534. N Formyl maleate deformylase, EC 3.5.1.106
   H_2O + N-Formyl maleamic acid => Formate + H+ + Maleamate  (cytosol)
   Genes: WP_056697041.1

535. Pyrazinamidase, EC 3.5.1.107
   H_2O + Maleamate => Maleate + Ammonium  (cytosol)
   Genes: WP_056697045.1

536. NH4OH dissociation
   H+ + Ammonium hydroxide <=> H_2O + Ammonium  (cytosol)

537. Nickle (Ni+2) ABC transporter (periplasm), EC 3.6.3.24
   ATP [cytosol] + H_2O [cytosol] + Nickel [cytosol] => ADP [cytosol] + H+ [cytosol] + Nickel [periplasm] + Phosphate [cytosol]
   Genes: WP_057180542.1

538. Nickel transport via diffusion (extracellular to periplasm)
   Nickel [extracellular space] <=> Nickel [periplasm]
   Genes: WP_056695364.1

539. Nickel (+2) transport in via permease (no H+)
   Nickel [periplasm] => Nickel [cytosol]
   Genes: WP_056689600.1 or WP_056696087.1

540. Nickle (Ni+2) transport out via proton antiport (periplasm)
   H+ [periplasm] + Nickel [cytosol] => H+ [cytosol] + Nickel [periplasm]
   Genes: WP_056688340.1 or WP_082537344.1

541. Nickel transport via ABC system (uptake, periplasm), EC 3.6.3.24
   ATP [cytosol] + H_2O [cytosol] + Nickel [periplasm] => ADP [cytosol] + H+ [cytosol] + Nickel [cytosol] + Phosphate [cytosol]
   Genes: WP_056694550.1 or WP_056698300.1 or (WP_056694550.1 and WP_056698346.1) or (WP_056694550.1 and WP_056698105.1 and WP_056698241.1)

542. Nickel transport out via antiport (periplasm)
   H+ [periplasm] + Potassium [periplasm] + Nickel [cytosol] => H+ [cytosol] + Potassium [cytosol] + Nickel [periplasm]
   Genes: WP_156382206.1 or (WP_056689915.1 and WP_056699652.1)

543. Nucleoside-triphosphatase (ATP), EC 3.6.1.15, 3.6.1.3, 3.6.1.5, 3.6.1.8, 3.6.3.1, 3.6.3.10, 3.6.3.11, 3.6.3.12, 3.6.3.14, 3.6.3.15, 3.6.3.16, 3.6.3.17, 3.6.3.18, 3.6.3.19, 3.6.3.2, 3.6.3.20, 3.6.3.21, 3.6.3.22, 3.6.3.23, 3.6.3.24, 3.6.3.25, 3.6.3.26, 3.6.3.27, 3.6.3.28, 3.6.3.29, 3.6.3.3, 3.6.3.30, 3.6.3.31, 3.6.3.32, 3.6.3.33, 3.6.3.34, 3.6.3.35, 3.6.3.36, 3.6.3.37, 3.6.3.38, 3.6.3.39, 3.6.3.4, 3.6.3.40, 3.6.3.41, 3.6.3.42, 3.6.3.43, 3.6.3.44, 3.6.3.46, 3.6.3.47, 3.6.3.48, 3.6.3.49, 3.6.3.5, 3.6.3.50, 3.6.3.51, 3.6.3.52, 3.6.3.53, 3.6.3.54, 3.6.3.6, 3.6.3.7, 3.6.3.8, 3.6.3.9, 3.6.4.1, 3.6.4.10, 3.6.4.11, 3.6.4.12, 3.6.4.13, 3.6.4.2, 3.6.4.3, 3.6.4.4, 3.6.4.5, 3.6.4.6, 3.6.4.7, 3.6.4.8, 3.6.4.9
   ATP + H_2O => ADP + H+ + Phosphate  (cytosol)
   Genes: WP_056689104.1 or WP_056695473.1

544. Nucleoside triphosphate pyrophosphorylase (gtp), EC 3.6.1.-, 3.6.1.8, 3.6.1.9
   GTP + H_2O => GMP + H+ + Diphosphate  (cytosol)
   Genes: WP_056691415.1 or WP_056696788.1

545. Nucleoside triphosphate pyrophosphorylase (gtp)
   GTP + H_2O => GMP + H+ + Diphosphate  (cytosol)
   Genes: WP_200944631.1

546. Nucleoside triphosphate pyrophosphorylase (dctp), EC 3.6.1.12, 3.6.1.65, 3.6.1.9
   DCTP + H_2O => DCMP + H+ + Diphosphate  (cytosol)
   Genes: WP_056691415.1 or WP_056696788.1 or WP_082536958.1

547. Nucleoside triphosphate pyrophosphorylase (ctp), EC 3.6.1.65, 3.6.1.8, 3.6.1.9
   CTP + H_2O => CMP + H+ + Diphosphate  (cytosol)
   Genes: WP_056691415.1 or WP_056696788.1 or WP_200944765.1

548. Nucleoside triphosphate pyrophosphorylase (datp), EC 3.6.1.19, 3.6.1.9
   DATP + H_2O => DAMP + H+ + Diphosphate  (cytosol)
   Genes: WP_056691415.1

549. Nucleoside triphosphate pyrophosphorylase (atp), EC 3.6.1.8, 3.6.1.9
   ATP + H_2O => AMP + H+ + Diphosphate  (cytosol)
   Genes: WP_056691415.1

550. Phosphatidate transport via ABC system (n-C12:0, periplasm)
   ATP [cytosol] + H_2O [cytosol] + 1,2-didodecanoyl-sn-glycerol 3-phosphate [cytosol] => ADP [cytosol] + H+ [cytosol] + 1,2-didodecanoyl-sn-glycerol 3-phosphate [periplasm] + Phosphate [cytosol]
   Genes: WP_056687899.1 or WP_056688442.1

551. Phosphatidate phosphatase (periplasmic, n-C12:0)
   H_2O + 1,2-didodecanoyl-sn-glycerol 3-phosphate => 1,2-Diacyl-sn-glycerol (didodecanoyl, n-C12:0) + Phosphate  (periplasm)

552. 1,2 diacylglycerol transport via flipping (periplasm to cytoplasm, n-C12:0)
   1,2-Diacyl-sn-glycerol (didodecanoyl, n-C12:0) [periplasm] => 1,2-Diacyl-sn-glycerol (didodecanoyl, n-C12:0) [cytosol]

553. Phosphatidate transport via ABC system (n-C14:0, periplasm)
   ATP [cytosol] + H_2O [cytosol] + 1,2-ditetradecanoyl-sn-glycerol 3-phosphate [cytosol] => ADP [cytosol] + H+ [cytosol] + 1,2-ditetradecanoyl-sn-glycerol 3-phosphate [periplasm] + Phosphate [cytosol]
   Genes: WP_056688442.1

554. Phosphatidate phosphatase (periplasmic, n-C14:0)
   H_2O + 1,2-ditetradecanoyl-sn-glycerol 3-phosphate => 1,2-Diacyl-sn-glycerol (ditetradecanoyl, n-C14:0) + Phosphate  (periplasm)

555. 1,2 diacylglycerol transport via flipping (periplasm to cytoplasm, n-C14:0)
   1,2-Diacyl-sn-glycerol (ditetradecanoyl, n-C14:0) [periplasm] => 1,2-Diacyl-sn-glycerol (ditetradecanoyl, n-C14:0) [cytosol]

556. Phosphatidate transport via ABC system (n-C14:1, periplasm)
   ATP [cytosol] + H_2O [cytosol] + 1,2-ditetradec-7-enoyl-sn-glycerol 3-phosphate [cytosol] => ADP [cytosol] + H+ [cytosol] + 1,2-ditetradec-7-enoyl-sn-glycerol 3-phosphate [periplasm] + Phosphate [cytosol]
   Genes: WP_056688442.1

557. Phosphatidate phosphatase (periplasmic, n-C14:1)
   H_2O + 1,2-ditetradec-7-enoyl-sn-glycerol 3-phosphate => 1,2-Diacyl-sn-glycerol (ditetradec-7-enoyl, n-C14:1) + Phosphate  (periplasm)

558. 1,2 diacylglycerol transport via flipping (periplasm to cytoplasm, n-C14:1)
   1,2-Diacyl-sn-glycerol (ditetradec-7-enoyl, n-C14:1) [periplasm] => 1,2-Diacyl-sn-glycerol (ditetradec-7-enoyl, n-C14:1) [cytosol]

559. Phosphatidate transport via ABC system (n-C16:0, periplasm)
   ATP [cytosol] + H_2O [cytosol] + 1,2-dihexadecanoyl-sn-glycerol 3-phosphate [cytosol] => ADP [cytosol] + H+ [cytosol] + 1,2-dihexadecanoyl-sn-glycerol 3-phosphate [periplasm] + Phosphate [cytosol]
   Genes: WP_056687899.1 or WP_056688442.1

560. Phosphatidate transport via ABC system (n-C16:1, periplasm)
   ATP [cytosol] + H_2O [cytosol] + 1,2-dihexadec-9-enoyl-sn-glycerol 3-phosphate [cytosol] => ADP [cytosol] + H+ [cytosol] + 1,2-dihexadec-9-enoyl-sn-glycerol 3-phosphate [periplasm] + Phosphate [cytosol]
   Genes: WP_056687899.1 or WP_056688442.1

561. Phospholipase A1 (phosphatidate, n-C16:1) (periplasm)
   H_2O + 1,2-dihexadec-9-enoyl-sn-glycerol 3-phosphate => 2-hexadec-9-enoyl-sn-glycerol 3-phosphate + Hexadecenoate (n-C16:1)  (periplasm)

562. 2-Acyl-sn-glycero-3-phosphatidate (n-C16:1) transporter via facilitated diffusion (periplasm)
   2-hexadec-9-enoyl-sn-glycerol 3-phosphate [periplasm] => 2-hexadec-9-enoyl-sn-glycerol 3-phosphate [cytosol]

563. Phosphatidate transport via ABC system (n-C18:0, periplasm)
   ATP [cytosol] + H_2O [cytosol] + 1,2-dioctadecanoyl-sn-glycerol 3-phosphate [cytosol] => ADP [cytosol] + H+ [cytosol] + 1,2-dioctadecanoyl-sn-glycerol 3-phosphate [periplasm] + Phosphate [cytosol]
   Genes: WP_056687899.1 or WP_056688442.1

564. Phosphatidate phosphatase (periplasmic, n-C18:0)
   H_2O + 1,2-dioctadecanoyl-sn-glycerol 3-phosphate => 1,2-Diacyl-sn-glycerol (dioctadecanoyl, n-C18:0) + Phosphate  (periplasm)

565. 1,2 diacylglycerol transport via flipping (periplasm to cytoplasm, n-C18:0)
   1,2-Diacyl-sn-glycerol (dioctadecanoyl, n-C18:0) [periplasm] => 1,2-Diacyl-sn-glycerol (dioctadecanoyl, n-C18:0) [cytosol]

566. Phosphatidate transport via ABC system (n-C18:1, periplasm)
   ATP [cytosol] + H_2O [cytosol] + 1,2-dioctadec-11-enoyl-sn-glycerol 3-phosphate [cytosol] => ADP [cytosol] + H+ [cytosol] + 1,2-dioctadec-11-enoyl-sn-glycerol 3-phosphate [periplasm] + Phosphate [cytosol]
   Genes: WP_056687899.1 or WP_056688442.1

567. Phosphatidate phosphatase (periplasmic, n-C18:1)
   H_2O + 1,2-dioctadec-11-enoyl-sn-glycerol 3-phosphate => 1,2-Diacyl-sn-glycerol (dioctadec-11-enoyl, n-C18:1) + Phosphate  (periplasm)

568. 1,2 diacylglycerol transport via flipping (periplasm to cytoplasm, n-C18:1)
   1,2-Diacyl-sn-glycerol (dioctadec-11-enoyl, n-C18:1) [periplasm] => 1,2-Diacyl-sn-glycerol (dioctadec-11-enoyl, n-C18:1) [cytosol]

569. Phosphatidate phosphatase (n-C16:1)
   H_2O + 1,2-dihexadec-9-enoyl-sn-glycerol 3-phosphate => 1,2-Diacyl-sn-glycerol (dihexadec-9-enoyl, n-C16:1) + Phosphate  (cytosol)
   Genes: WP_082536995.1

570. Phosphatidate phosphatase (n-C18:1)
   H_2O + 1,2-dioctadec-11-enoyl-sn-glycerol 3-phosphate => 1,2-Diacyl-sn-glycerol (dioctadec-11-enoyl, n-C18:1) + Phosphate  (cytosol)
   Genes: WP_082536995.1

571. Phosphatidylethanolamine transport via ABC system (n-C12:0, periplasm)
   ATP [cytosol] + H_2O [cytosol] + Phosphatidylethanolamine (didodecanoyl, n-C12:0) [cytosol] => ADP [cytosol] + H+ [cytosol] + Phosphatidylethanolamine (didodecanoyl, n-C12:0) [periplasm] + Phosphate [cytosol]
   Genes: WP_056687899.1 or WP_056688442.1

572. Phospholipase A1 (phosphatidylethanolamine, n-C12:0) (periplasm)
   H_2O + Phosphatidylethanolamine (didodecanoyl, n-C12:0) => 2-Acyl-sn-glycero-3-phosphoethanolamine (n-C12:0) + Dodecanoate (n-C12:0) + H+  (periplasm)

573. 2-Acyl-sn-glycero-3-phosphoethanolamine (n-C12:0) transporter via facilitated diffusion (periplasm)
   2-Acyl-sn-glycero-3-phosphoethanolamine (n-C12:0) [periplasm] => 2-Acyl-sn-glycero-3-phosphoethanolamine (n-C12:0) [cytosol]

574. 2-acyl-glycerophospho-ethanolamine acyltransferase (n-C12:0)
   2-Acyl-sn-glycero-3-phosphoethanolamine (n-C12:0) + ATP + Dodecanoate (n-C12:0) => AMP + Phosphatidylethanolamine (didodecanoyl, n-C12:0) + Diphosphate  (cytosol)
   Genes: WP_056700179.1

575. Fatty-acid-CoA ligase (dodecanoate transport via vectoral Co-A coupling)
   ATP [cytosol] + CoA [cytosol] + Dodecanoate (n-C12:0) [periplasm] + H+ [periplasm] => AMP [cytosol] + Dodecanoyl-CoA (n-C12:0CoA) [cytosol] + H+ [cytosol] + Diphosphate [cytosol]
   Genes: WP_200944779.1

576. Acyl-CoA dehydrogenase (dodecanoyl-CoA), EC 1.3.3.6, 1.3.8.7, 1.3.8.8, 1.3.99.-, 1.3.99.3
   Dodecanoyl-CoA (n-C12:0CoA) + FAD <=> Trans-Dodec-2-enoyl-CoA + FADH2  (cytosol)
   Genes: WP_056692925.1 or WP_056694842.1 or WP_056694850.1

577. 3 hydroxyacyl Coa dehydratase   3R  3 hydroxydodecanoyl CoA
   (R)-3-Hydroxydodecanoyl-CoA <=> Trans-Dodec-2-enoyl-CoA + H_2O  (cytosol)
   Genes: WP_082537528.1

578. Phosphatidylethanolamine transport via ABC system (n-C18:1, periplasm)
   ATP [cytosol] + H_2O [cytosol] + Phosphatidylethanolamine (dioctadec-11-enoyl, n-C18:1) [cytosol] => ADP [cytosol] + H+ [cytosol] + Phosphatidylethanolamine (dioctadec-11-enoyl, n-C18:1) [periplasm] + Phosphate [cytosol]
   Genes: WP_056687899.1 or WP_056688442.1

579. Phospholipase A1  phosphatidylethanolamine  n C181   periplasm
   H_2O + Phosphatidylethanolamine (dioctadec-11-enoyl, n-C18:1) => 2-Acyl-sn-glycero-3-phosphoethanolamine (n-C18:1) + H+ + Vaccenic acid  (periplasm)

580. 2-Acyl-sn-glycero-3-phosphoethanolamine (n-C18:1) transporter via facilitated diffusion (periplasm)
   2-Acyl-sn-glycero-3-phosphoethanolamine (n-C18:1) [periplasm] => 2-Acyl-sn-glycero-3-phosphoethanolamine (n-C18:1) [cytosol]

581. 2-acyl-glycerophospho-ethanolamine acyltransferase (n-C18:1)
   2-Acyl-sn-glycero-3-phosphoethanolamine (n-C18:1) + ATP + Octadecenoate (n-C18:1) => AMP + Phosphatidylethanolamine (dioctadec-11-enoyl, n-C18:1) + Diphosphate  (cytosol)
   Genes: WP_056700179.1

582. Fatty acid CoA ligase  octadecenoate transport via vectoral Co A coupling
   ATP [cytosol] + CoA [cytosol] + H+ [periplasm] + Vaccenic acid [periplasm] => AMP [cytosol] + H+ [cytosol] + Diphosphate [cytosol] + Vaccenyl coenzyme A [cytosol]
   Genes: WP_200944779.1

583. Acyl CoA dehydrogenase  vaccenyl CoA
   FAD + Vaccenyl coenzyme A <=> FADH2 + Trans cis octadeca 2 11 dienoyl CoA  (cytosol)
   Genes: WP_056694842.1

584. Phenyl ethylamine transport via ABC system  periplasm
   ATP [cytosol] + H_2O [cytosol] + Phenethylamine [periplasm] => ADP [cytosol] + H+ [cytosol] + Phenethylamine [cytosol] + Phosphate [cytosol]
   Genes: WP_082537077.1

585. Phosphatidylglycerol transport via ABC system (n-C12:0, periplasm)
   ATP [cytosol] + H_2O [cytosol] + Phosphatidylglycerol (didodecanoyl, n-C12:0) [cytosol] => ADP [cytosol] + H+ [cytosol] + Phosphatidylglycerol (didodecanoyl, n-C12:0) [periplasm] + Phosphate [cytosol]
   Genes: WP_056687899.1 or WP_056688442.1

586. Phospholipase A1 (phosphatidylglycerol, n-C12:0) (periplasm)
   H_2O + Phosphatidylglycerol (didodecanoyl, n-C12:0) => 2-Acyl-sn-glycero-3-phosphoglycerol (n-C12:0) + Dodecanoate (n-C12:0) + H+  (periplasm)

587. 2-Acyl-sn-glycero-3-phosphoglycerol (n-C12:0) transporter via facilitated diffusion (periplasm)
   2-Acyl-sn-glycero-3-phosphoglycerol (n-C12:0) [periplasm] => 2-Acyl-sn-glycero-3-phosphoglycerol (n-C12:0) [cytosol]

588. 2-acyl-glycerophospho-glycerol acyltransferase (n-C12:0)
   2-Acyl-sn-glycero-3-phosphoglycerol (n-C12:0) + ATP + Dodecanoate (n-C12:0) => AMP + Phosphatidylglycerol (didodecanoyl, n-C12:0) + Diphosphate  (cytosol)
   Genes: WP_056700179.1

589. Phosphatidylglycerol transport via ABC system (n-C14:0, periplasm)
   ATP [cytosol] + H_2O [cytosol] + Phosphatidylglycerol (ditetradecanoyl, n-C14:0) [cytosol] => ADP [cytosol] + H+ [cytosol] + Phosphatidylglycerol (ditetradecanoyl, n-C14:0) [periplasm] + Phosphate [cytosol]
   Genes: WP_056687899.1 or WP_056688442.1

590. Cardiolipin synthase (periplasmic, n-C14:0)
   2 Phosphatidylglycerol (ditetradecanoyl, n-C14:0) <=> Cardiolipin (tetratetradecanoyl, n-C14:0) + Glycerol  (periplasm)
   Genes: WP_056693598.1 or WP_056695020.1

591. Cardiolipin hydrolase (periplasm, n-C14:0)
   Cardiolipin (tetratetradecanoyl, n-C14:0) + H_2O => H+ + 1,2-ditetradecanoyl-sn-glycerol 3-phosphate + Phosphatidylglycerol (ditetradecanoyl, n-C14:0)  (periplasm)

592. Phospholipase A1 (phosphatidylglycerol, n-C14:0) (periplasm)
   H_2O + Phosphatidylglycerol (ditetradecanoyl, n-C14:0) => 2-Acyl-sn-glycero-3-phosphoglycerol (n-C14:0) + H+ + Tetradecanoate (n-C14:0)  (periplasm)

593. 2-Acyl-sn-glycero-3-phosphoglycerol (n-C14:0) transporter via facilitated diffusion (periplasm)
   2-Acyl-sn-glycero-3-phosphoglycerol (n-C14:0) [periplasm] => 2-Acyl-sn-glycero-3-phosphoglycerol (n-C14:0) [cytosol]

594. 2-acyl-glycerophospho-glycerol acyltransferase (n-C14:0)
   2-Acyl-sn-glycero-3-phosphoglycerol (n-C14:0) + ATP + Tetradecanoate (n-C14:0) => AMP + Phosphatidylglycerol (ditetradecanoyl, n-C14:0) + Diphosphate  (cytosol)
   Genes: WP_056700179.1

595. Fatty-acid-CoA ligase (tetradecanoate transport via vectoral Co-A coupling)
   ATP [cytosol] + CoA [cytosol] + H+ [periplasm] + Tetradecanoate (n-C14:0) [periplasm] => AMP [cytosol] + H+ [cytosol] + Diphosphate [cytosol] + Tetradecanoyl-CoA (n-C14:0CoA) [cytosol]
   Genes: WP_200944779.1

596. Acyl-CoA dehydrogenase (tetradecanoyl-CoA), EC 1.3.3.6, 1.3.8.7, 1.3.8.8, 1.3.8.9, 1.3.99.-, 1.3.99.3
   FAD + Tetradecanoyl-CoA (n-C14:0CoA) <=> FADH2 + Trans-Tetradec-2-enoyl-CoA  (cytosol)
   Genes: WP_056692925.1 or WP_056694842.1 or WP_056694850.1

597. Cis trans enoyl CoA isomerase  cis tetradec 2 enoyl CoA
   Cis tetradec 2 enoyl CoATetradecenoyl CoA n C141 2Z CoA <=> Trans-Tetradec-2-enoyl-CoA  (cytosol)

598. 3 hydroxyacyl Coa dehydratase   3R  3 hydroxytetradecanoyl CoA
   (R)-3-hydroxytetradecanoyl-coa <=> H_2O + Trans-Tetradec-2-enoyl-CoA  (cytosol)
   Genes: WP_082537528.1

599. Phosphatidylglycerol transport via ABC system (n-C16:0, periplasm)
   ATP [cytosol] + H_2O [cytosol] + Phosphatidylglycerol (dihexadecanoyl, n-C16:0) [cytosol] => ADP [cytosol] + H+ [cytosol] + Phosphatidylglycerol (dihexadecanoyl, n-C16:0) [periplasm] + Phosphate [cytosol]
   Genes: WP_056687899.1 or WP_056688442.1

600. Cardiolipin synthase (periplasmic, n-C16:0)
   2 Phosphatidylglycerol (dihexadecanoyl, n-C16:0) <=> Cardiolipin (tetrahexadecanoyl, n-C16:0) + Glycerol  (periplasm)
   Genes: WP_056693598.1 or WP_056695020.1

601. Cardiolipin hydrolase (periplasm, n-C16:0)
   Cardiolipin (tetrahexadecanoyl, n-C16:0) + H_2O => H+ + 1,2-dihexadecanoyl-sn-glycerol 3-phosphate + Phosphatidylglycerol (dihexadecanoyl, n-C16:0)  (periplasm)

602. Cardiolipin synthase (periplasmic, n-C18:0)
   2 Phosphatidylglycerol (dioctadecanoyl, n-C18:0) <=> Cardiolipin (tetraoctadecanoyl, n-C18:0) + Glycerol  (periplasm)
   Genes: WP_056693598.1 or WP_056695020.1

603. Cardiolipin hydrolase (periplasm, n-C18:0)
   Cardiolipin (tetraoctadecanoyl, n-C18:0) + H_2O => H+ + 1,2-dioctadecanoyl-sn-glycerol 3-phosphate + Phosphatidylglycerol (dioctadecanoyl, n-C18:0)  (periplasm)

604. Phospholipase A1 (phosphatidylglycerol, n-C18:0) (periplasm)
   H_2O + Phosphatidylglycerol (dioctadecanoyl, n-C18:0) => 2-Acyl-sn-glycero-3-phosphoglycerol (n-C18:0) + H+ + Octadecanoate (n-C18:0)  (periplasm)

605. 2-Acyl-sn-glycero-3-phosphoglycerol (n-C18:0) transporter via facilitated diffusion (periplasm)
   2-Acyl-sn-glycero-3-phosphoglycerol (n-C18:0) [periplasm] => 2-Acyl-sn-glycero-3-phosphoglycerol (n-C18:0) [cytosol]

606. 2-acyl-glycerophospho-glycerol acyltransferase (n-C18:0)
   2-Acyl-sn-glycero-3-phosphoglycerol (n-C18:0) + ATP + Octadecanoate (n-C18:0) => AMP + Phosphatidylglycerol (dioctadecanoyl, n-C18:0) + Diphosphate  (cytosol)
   Genes: WP_056700179.1

607. Phosphatidylglycerol transport via ABC system (n-C18:0, periplasm)
   ATP [cytosol] + H_2O [cytosol] + Phosphatidylglycerol (dioctadecanoyl, n-C18:0) [cytosol] => ADP [cytosol] + H+ [cytosol] + Phosphatidylglycerol (dioctadecanoyl, n-C18:0) [periplasm] + Phosphate [cytosol]
   Genes: WP_056687899.1 or WP_056688442.1

608. Fatty-acid-CoA ligase (octadecanoate transport via vectoral Co-A coupling)
   ATP [cytosol] + CoA [cytosol] + H+ [periplasm] + Octadecanoate (n-C18:0) [periplasm] => AMP [cytosol] + H+ [cytosol] + Diphosphate [cytosol] + Stearoyl-CoA (n-C18:0CoA) [cytosol]
   Genes: WP_200944779.1

609. Acyl-CoA dehydrogenase (octadecanoyl-CoA)
   FAD + Stearoyl-CoA (n-C18:0CoA) <=> FADH2 + Trans-Octadec-2-enoyl-CoA  (cytosol)
   Genes: WP_056692925.1 or WP_056694842.1 or WP_056696869.1

610. Cardiolipin synthase (periplasmic, n-C18:1)
   2 Phosphatidylglycerol (dioctadec-11-enoyl, n-C18:1) <=> Cardiolipin (tetraoctadec-11-enoyl, n-C18:1) + Glycerol  (periplasm)
   Genes: WP_056693598.1 or WP_056695020.1

611. Cardiolipin hydrolase (periplasm, n-C18:1)
   Cardiolipin (tetraoctadec-11-enoyl, n-C18:1) + H_2O => H+ + 1,2-dioctadec-11-enoyl-sn-glycerol 3-phosphate + Phosphatidylglycerol (dioctadec-11-enoyl, n-C18:1)  (periplasm)

612. Phospholipase A1 (phosphatidylglycerol, n-C18:1) (periplasm)
   H_2O + Phosphatidylglycerol (dioctadec-11-enoyl, n-C18:1) => 2-Acyl-sn-glycero-3-phosphoglycerol (n-C18:1) + H+ + Octadecenoate (n-C18:1)  (periplasm)

613. 2-Acyl-sn-glycero-3-phosphoglycerol (n-C18:1) transporter via facilitated diffusion (periplasm)
   2-Acyl-sn-glycero-3-phosphoglycerol (n-C18:1) [periplasm] => 2-Acyl-sn-glycero-3-phosphoglycerol (n-C18:1) [cytosol]

614. 2-acyl-glycerophospho-glycerol acyltransferase (n-C18:1)
   2-Acyl-sn-glycero-3-phosphoglycerol (n-C18:1) + ATP + Octadecenoate (n-C18:1) => AMP + Phosphatidylglycerol (dioctadec-11-enoyl, n-C18:1) + Diphosphate  (cytosol)
   Genes: WP_056700179.1

615. Phosphatidylglycerol transport via ABC system (n-C18:1, periplasm)
   ATP [cytosol] + H_2O [cytosol] + Phosphatidylglycerol (dioctadec-11-enoyl, n-C18:1) [cytosol] => ADP [cytosol] + H+ [cytosol] + Phosphatidylglycerol (dioctadec-11-enoyl, n-C18:1) [periplasm] + Phosphate [cytosol]
   Genes: WP_056687899.1 or WP_056688442.1

616. Fatty-acid-CoA ligase (octadecenoate transport via vectoral Co-A coupling)
   ATP [cytosol] + CoA [cytosol] + H+ [periplasm] + Octadecenoate (n-C18:1) [periplasm] => AMP [cytosol] + H+ [cytosol] + Octadecenoyl-CoA (n-C18:1CoA) [cytosol] + Diphosphate [cytosol]
   Genes: WP_200944779.1

617. Acyl CoA dehydrogenase  acyl CoA dehydrogenase  oleicyl CoA   C181d9
   FAD + Octadecenoyl-CoA (n-C18:1CoA) <=> FADH2 + Trans cis octadeca 2 9 dienoyl CoA  (cytosol)
   Genes: WP_056694842.1

618. Phosphatidylglycerophosphate transport via ABC system (n-C12:0, periplasm)
   ATP [cytosol] + H_2O [cytosol] + Phosphatidylglycerophosphate (didodecanoyl, n-C12:0) [cytosol] => ADP [cytosol] + H+ [cytosol] + Phosphatidylglycerophosphate (didodecanoyl, n-C12:0) [periplasm] + Phosphate [cytosol]
   Genes: WP_056687899.1 or WP_056688442.1

619. Phosphatidylglycerophosphate transport via ABC system (n-C14:0, periplasm)
   ATP [cytosol] + H_2O [cytosol] + Phosphatidylglycerophosphate (ditetradecanoyl, n-C14:0) [cytosol] => ADP [cytosol] + H+ [cytosol] + Phosphatidylglycerophosphate (ditetradecanoyl, n-C14:0) [periplasm] + Phosphate [cytosol]
   Genes: WP_056687899.1 or WP_056688442.1

620. Phosphatidylglycerol phosphate phosphatase (periplasm, n-C14:0)
   H_2O + Phosphatidylglycerophosphate (ditetradecanoyl, n-C14:0) => Phosphatidylglycerol (ditetradecanoyl, n-C14:0) + Phosphate  (periplasm)

621. Phosphatidylglycerophosphate transport via ABC system (n-C14:1, periplasm)
   ATP [cytosol] + H_2O [cytosol] + Phosphatidylglycerophosphate (ditetradec-7-enoyl, n-C14:1) [cytosol] => ADP [cytosol] + H+ [cytosol] + Phosphatidylglycerophosphate (ditetradec-7-enoyl, n-C14:1) [periplasm] + Phosphate [cytosol]
   Genes: WP_056687899.1 or WP_056688442.1

622. Phosphatidylglycerol phosphate phosphatase (periplasm, n-C14:1)
   H_2O + Phosphatidylglycerophosphate (ditetradec-7-enoyl, n-C14:1) => Phosphatidylglycerol (ditetradec-7-enoyl, n-C14:1) + Phosphate  (periplasm)

623. Phosphatidylglycerophosphate transport via ABC system (n-C16:0, periplasm)
   ATP [cytosol] + H_2O [cytosol] + Phosphatidylglycerophosphate (dihexadecanoyl, n-C16:0) [cytosol] => ADP [cytosol] + H+ [cytosol] + Phosphatidylglycerophosphate (dihexadecanoyl, n-C16:0) [periplasm] + Phosphate [cytosol]
   Genes: WP_056687899.1 or WP_056688442.1

624. Phosphatidylglycerophosphate transport via ABC system (n-C16:1, periplasm)
   ATP [cytosol] + H_2O [cytosol] + Phosphatidylglycerophosphate (dihexadec-9-enoyl, n-C16:1) [cytosol] => ADP [cytosol] + H+ [cytosol] + Phosphatidylglycerophosphate (dihexadec-9-enoyl, n-C16:1) [periplasm] + Phosphate [cytosol]
   Genes: WP_056687899.1 or WP_056688442.1

625. Phosphatidylglycerophosphate transport via ABC system (n-C18:0, periplasm)
   ATP [cytosol] + H_2O [cytosol] + Phosphatidylglycerophosphate (dioctadecanoyl, n-C18:0) [cytosol] => ADP [cytosol] + H+ [cytosol] + Phosphatidylglycerophosphate (dioctadecanoyl, n-C18:0) [periplasm] + Phosphate [cytosol]
   Genes: WP_056687899.1 or WP_056688442.1

626. Phosphatidylglycerophosphate transport via ABC system (n-C18:1, periplasm)
   ATP [cytosol] + H_2O [cytosol] + Phosphatidylglycerophosphate (dioctadec-11-enoyl, n-C18:1) [cytosol] => ADP [cytosol] + H+ [cytosol] + Phosphatidylglycerophosphate (dioctadec-11-enoyl, n-C18:1) [periplasm] + Phosphate [cytosol]
   Genes: WP_056687899.1 or WP_056688442.1

627. Protoheme transport via ABC system  periplasm to cytosol
   ATP [cytosol] + H_2O [cytosol] + Protoheme [periplasm] => ADP [cytosol] + H+ [cytosol] + Protoheme [cytosol] + Phosphate [cytosol]
   Genes: WP_056695621.1 and WP_056696722.1 and WP_056696725.1 and WP_056696726.1

628. Protoheme transport via ABC system (periplasm), EC 3.6.3.41
   ATP [cytosol] + H_2O [cytosol] + Protoheme [cytosol] => ADP [cytosol] + H+ [cytosol] + Protoheme [periplasm] + Phosphate [cytosol]
   Genes: WP_056695386.1 or (WP_056695383.1 and WP_056695386.1) or (WP_056695383.1 and WP_056697174.1) or (WP_056695383.1 and WP_056695386.1 and WP_056695388.1)

629. D Amino acid dehydrogenase  phe D
   FAD + H_2O + 2 H+ + D-phenylalanine => FADH2 + Ammonium + Phenylpyruvate  (cytosol)
   Genes: WP_056689849.1

630. PHEabc
   ATP [cytosol] + H_2O [cytosol] + L-Phenylalanine [extracellular space] => ADP [cytosol] + H+ [cytosol] + L-Phenylalanine [cytosol] + Phosphate [cytosol]
   Genes: WP_056696499.1 or WP_082536906.1

631. Phenylalanine racemase
   L-Phenylalanine <=> 2 H+ + D-phenylalanine  (cytosol)

632. L Phenylalanine tetrahydrobiopterinoxygen oxidoreductase  Tetrahydromonapterin
   O_2 + L-Phenylalanine + Tetrahydromonapterin => Dihydromonapterin + H_2O + L-Tyrosine  (cytosol)
   Genes: WP_056694151.1

633. Dihydromonapterin reductase
   Dihydromonapterin + H+ + NADH => NAD+ + Tetrahydromonapterin  (cytosol)

634. Phosphate transport via ABC system (uptake, periplasm), EC 3.6.3.27
   ATP [cytosol] + H_2O [cytosol] + Phosphate [periplasm] => ADP [cytosol] + H+ [cytosol] + 2 Phosphate [cytosol]
   Genes: WP_156382370.1

635. PPGPPDPE
   H_2O + PppGpp => GTP + 7 H+ + Diphosphate  (cytosol)
   Genes: WP_056697800.1

636. Phosphoribosyl-ATP pyrophosphatase
   H_2O + 1-(5-Phosphoribosyl)-ATP => H+ + Diphosphate + 1-(5-Phosphoribosyl)-AMP  (cytosol)
   Genes: WP_056692666.1

637. L-Prolinylglycine (Pro-Gly) transport via ABC system (periplasm)
   ATP [cytosol] + H_2O [cytosol] + L-Prolinylglycine [periplasm] => ADP [cytosol] + H+ [cytosol] + Phosphate [cytosol] + L-Prolinylglycine [cytosol]
   Genes: (WP_056688386.1 and WP_056688389.1 and WP_056688395.1 and WP_056688398.1) or (WP_056688386.1 and WP_056688389.1 and WP_056688395.1 and WP_056688401.1) or (WP_056688386.1 and WP_056688389.1 and WP_056688395.1 and WP_056688398.1 and WP_056688401.1) or (WP_056688386.1 and WP_056688389.1 and WP_056688395.1 and WP_056688398.1 and WP_056698237.1)

638. L-proline transport via ABC system (periplasm)
   ATP [cytosol] + H_2O [cytosol] + L-Proline [periplasm] => ADP [cytosol] + H+ [cytosol] + Phosphate [cytosol] + L-Proline [cytosol]
   Genes: WP_056693941.1 or WP_056694235.1 or (WP_056693252.1 and WP_056693941.1) or (WP_056693795.1 and WP_056693798.1 and WP_056693803.1 and WP_200944672.1)

639. Pyoverdine export system
   ATP [cytosol] + H_2O [cytosol] + Pyoverdine P putida specific [periplasm] => ADP [cytosol] + H+ [cytosol] + Phosphate [cytosol] + Pyoverdine P putida specific [extracellular space]
   Genes: WP_056698129.1 and WP_056698132.1

640. Ribose 5-phosphate phosphatase
   H_2O + Alpha-D-Ribose 5-phosphate => Phosphate + D-Ribose  (cytosol)
   Genes: WP_056694300.1 or WP_056697795.1 or WP_056700014.1

641. 3 hydroxyacyl Coa dehydratase   3R  3 hydroxyphenyldecanoyl CoA
   3 Hydroxyphenyldecanoyl CoA <=> H_2O + Phenyl deca 2 enoyl CoA  (cytosol)
   Genes: WP_082537528.1

642. 3 hydroxyacyl Coa dehydratase   3R  3 hydroxyphenylnonanoyl CoA
   3 Hydroxyphenylnonanoyl CoA <=> H_2O + Phenyl nona 2 enoyl CoA  (cytosol)
   Genes: WP_082537528.1

643. 3 hydroxyacyl Coa dehydratase   3R  3 hydroxyphenyloctanoyl CoA
   3 Hydroxyphenyloctanoyl CoA <=> H_2O + Phenyl octa 2 enoyl CoA  (cytosol)
   Genes: WP_082537528.1

644. 3 hydroxyacyl Coa dehydratase   3R  3 hydroxyphenylheptanoyl CoA
   3 Hydroxyphenylheptanoyl CoA <=> H_2O + Phenyl hepta 2 enoyl CoA  (cytosol)
   Genes: WP_082537528.1

645. 3 hydroxyacyl Coa dehydratase   3R  3 hydroxyphenylhexanoyl CoA
   3 Hydroxyphenylhexanoyl CoA <=> H_2O + Phenyl hexa 2 enoyl CoA  (cytosol)
   Genes: WP_082537528.1

646. 3 hydroxyacyl Coa dehydratase   3R  3 hydroxy 6 acetylthiohexanoyl CoA
   3 Hydroxy 6 acetylthiohexanoyl CoA <=> 6 acetylthiohex 2 enoyl CoA + H_2O  (cytosol)
   Genes: WP_082537528.1

647. Acyl CoA dehydrogenase  6 acetylthiohexanoyl CoA
   6 Acetylthiohexanoyl CoA + FAD + 2 H+ <=> 6 acetylthiohex 2 enoyl CoA + FADH2  (cytosol)
   Genes: WP_056694842.1

648. 3 hydroxyacyl Coa dehydratase   3R  3 hydroxyhexanoyl CoA
   (R)-Hydroxyhexanoyl-CoA <=> H_2O + Trans-Hex-2-enoyl-CoA  (cytosol)
   Genes: WP_082537528.1

649. 3 hydroxyacyl Coa dehydratase   3R  3 hydroxy  7Z  tetradecenyl CoA
   (R)-3-hydroxy-cis-myristol-7-eoyl-CoA <=> H_2O + Trans cis tetradeca 2 7 dienoyl CoA  (cytosol)
   Genes: WP_082537528.1

650. 3 hydroxyacyl Coa dehydratase   3R  3 hydroxy  5Z  dodedecenyl CoA
   (R)-Hydroxydodecanoyl-5-en-CoA <=> Trans cis dodedeca 2 5 dienoyl CoA + H_2O  (cytosol)
   Genes: WP_082537528.1

651. 3 hydroxyacyl Coa dehydratase   3R  3 hydroxy  5Z  tetradecenyl CoA
   3 hydroxy 5Z tetradecenyl CoA <=> H_2O + Trans cis tetradeca 2 5 dienoyl CoA  (cytosol)
   Genes: WP_082537528.1

652. 3 hydroxyacyl Coa dehydratase   3R  3 hydroxy 5Z 8Z  tetradecedienyl CoA
   3 hydroxy 5Z 8Z tetradecedienyl CoA <=> H_2O + Trans cis cis tetradec 2 5 8 trienoyl CoA  (cytosol)
   Genes: WP_082537528.1

653. 3 hydroxyacyl Coa dehydratase   R  3 hydroxy  4Z  decenyl CoA
   3 Hydroxy 4Z decenoyl CoA <=> 2 trans 4 cis decadienoyl CoA + H_2O  (cytosol)
   Genes: WP_082537528.1

654. 2 4 dienoyl CoA reductase
   2 trans 4 cis decadienoyl CoA + H+ + NADPH => Trans-Dec-2-enoyl-CoA + NADP+  (cytosol)
   Genes: WP_200944710.1

655. 3 hydroxyacyl Coa dehydratase   3R  3 hydroxydecanoyl CoA
   (R)-Hydroxydecanoyl-CoA <=> Trans-Dec-2-enoyl-CoA + H_2O  (cytosol)
   Genes: WP_082537528.1

656. R hydroxy acyl CoA thioesterase  C100
   (R)-Hydroxydecanoyl-CoA + H_2O => 3 hydroxydecanoic acid + CoA + H+  (cytosol)
   Genes: WP_056699488.1

657. R 3 Hydroxyacid Acyl CoA Synthetase  C100
   3 hydroxydecanoic acid + ATP + CoA => (R)-Hydroxydecanoyl-CoA + AMP + Diphosphate  (cytosol)
   Genes: WP_200944779.1

658. R hydroxy acyl CoA thioesterase  C120
   (R)-3-Hydroxydodecanoyl-CoA + H_2O => 3 Hydroxydodecanoic acid + CoA + H+  (cytosol)
   Genes: WP_056699488.1

659. R 3 Hydroxyacid Acyl CoA Synthetase  C120
   3 Hydroxydodecanoic acid + ATP + CoA => (R)-3-Hydroxydodecanoyl-CoA + AMP + Diphosphate  (cytosol)
   Genes: WP_200944779.1

660. R hydroxy acyl CoA thioesterase  C121
   (R)-Hydroxydodecanoyl-5-en-CoA + H_2O => 3 Hydroxydodecanoic 5 en acid + CoA + H+  (cytosol)
   Genes: WP_056699488.1

661. R 3 Hydroxyacid Acyl CoA Synthetase  C121
   3 Hydroxydodecanoic 5 en acid + ATP + CoA => (R)-Hydroxydodecanoyl-5-en-CoA + AMP + Diphosphate  (cytosol)
   Genes: WP_200944779.1

662. R hydroxy acyl CoA thioesterase  C121d6
   3 hydroxy 6Z dodedecenyl CoA + H_2O => 3 Hydroxydodecanoic 6 en acid + CoA + H+  (cytosol)
   Genes: WP_056699488.1

663. R 3 Hydroxyacid Acyl CoA Synthetase  C121d6
   3 Hydroxydodecanoic 6 en acid + ATP + CoA => 3 hydroxy 6Z dodedecenyl CoA + AMP + Diphosphate  (cytosol)
   Genes: WP_200944779.1

664. R hydroxy acyl CoA thioesterase  C140
   (R)-3-hydroxytetradecanoyl-coa + H_2O => 3 Hydroxytetradecanoic acid + CoA + H+  (cytosol)
   Genes: WP_056699488.1

665. R 3 Hydroxyacid Acyl CoA Synthetase  C140
   3 Hydroxytetradecanoic acid + ATP + CoA => (R)-3-hydroxytetradecanoyl-coa + AMP + Diphosphate  (cytosol)
   Genes: WP_200944779.1

666. R hydroxy acyl CoA thioesterase  C141
   (R)-3-hydroxy-cis-myristol-7-eoyl-CoA + H_2O => 3 hydroxy cis myristol 7 en + CoA + H+  (cytosol)
   Genes: WP_056699488.1

667. R 3 Hydroxyacid Acyl CoA Synthetase  C141
   3 hydroxy cis myristol 7 en + ATP + CoA => (R)-3-hydroxy-cis-myristol-7-eoyl-CoA + AMP + Diphosphate  (cytosol)
   Genes: WP_200944779.1

668. R hydroxy acyl CoA thioesterase  C141
   3 hydroxy 5Z tetradecenyl CoA + H_2O => 3 hydroxy 5Z tetradecenic acid + CoA + H+  (cytosol)
   Genes: WP_056699488.1

669. R 3 Hydroxyacid Acyl CoA Synthetase  C141
   3 hydroxy 5Z tetradecenic acid + ATP + CoA => 3 hydroxy 5Z tetradecenyl CoA + AMP + Diphosphate  (cytosol)
   Genes: WP_200944779.1

670. R hydroxy acyl CoA thioesterase  C142
   3 hydroxy 5Z 8Z tetradecedienyl CoA + H_2O => 3 hydroxy 5Z 8Z tetradecedienic acid + CoA + H+  (cytosol)
   Genes: WP_056699488.1

671. R 3 Hydroxyacid Acyl CoA Synthetase  C142
   3 hydroxy 5Z 8Z tetradecedienic acid + ATP + CoA => 3 hydroxy 5Z 8Z tetradecedienyl CoA + AMP + Diphosphate  (cytosol)
   Genes: WP_200944779.1

672. R hydroxy acyl CoA thioesterase  C160
   3 Hydroxyhexadecanoyl CoA + H_2O => 3 Hydroxyhexadecanoic acid + CoA + H+  (cytosol)
   Genes: WP_056699488.1

673. R 3 Hydroxyacid Acyl CoA Synthetase  C160
   3 Hydroxyhexadecanoic acid + ATP + CoA => 3 Hydroxyhexadecanoyl CoA + AMP + Diphosphate  (cytosol)
   Genes: WP_200944779.1

674. R hydroxy acyl CoA thioesterase  C50
   3 Hydroxpypentoyl CoA + H_2O => 3 Hydroxypentanoic acid + CoA + H+  (cytosol)
   Genes: WP_056699488.1

675. R 3 Hydroxyacid Acyl CoA Synthetase  C50
   3 Hydroxypentanoic acid + ATP + CoA => 3 Hydroxpypentoyl CoA + AMP + Diphosphate  (cytosol)
   Genes: WP_200944779.1

676. R hydroxy acyl CoA thioesterase  C60
   (R)-Hydroxyhexanoyl-CoA + H_2O => 3 hydroxyhexanoic acid + CoA + H+  (cytosol)
   Genes: WP_056699488.1

677. R 3 Hydroxyacid Acyl CoA Synthetase  C60
   3 hydroxyhexanoic acid + ATP + CoA => (R)-Hydroxyhexanoyl-CoA + AMP + Diphosphate  (cytosol)
   Genes: WP_200944779.1

678. R hydroxy acyl CoA thioesterase  C70
   3 Hydroxyheptanoyl CoA + H_2O => 3 hydroxyheptanoic acid + CoA + H+  (cytosol)
   Genes: WP_056699488.1

679. R 3 Hydroxyacid Acyl CoA Synthetase  C70
   3 hydroxyheptanoic acid + ATP + CoA => 3 Hydroxyheptanoyl CoA + AMP + Diphosphate  (cytosol)
   Genes: WP_200944779.1

Subsystem: G